iECW_1372 (pascalaldo/bigg_models_data): Threonine and Lysine Metabolism
Organism: an organism or community that the file does not name
19 reactions and 19 genes.

1. aspartate kinase, EC 2.7.2.4
   L-Aspartate + ATP ⇌ 4-Phospho-L-aspartate + ADP  (cytosol)
   Genes: ECW_m0002 or ECW_m4297 or ECW_m4386

2. aspartate-semialdehyde dehydrogenase, EC 1.2.1.11
   Phosphate + Nicotinamide adenine dinucleotide phosphate + L-Aspartate 4-semialdehyde ⇌ 4-Phospho-L-aspartate + Nicotinamide adenine dinucleotide phosphate - reduced + H+  (cytosol)
   Genes: ECW_m3693

3. L-allo-threonine dehydrogenase, EC 1.1.1.381
   L-Allo-threonine + Nicotinamide adenine dinucleotide phosphate ⇌ L-2-Amino-3-oxobutanoate + Nicotinamide adenine dinucleotide phosphate - reduced + H+  (cytosol)
   Genes: ECW_m1675

4. L-2-amino-3-oxobutanoate decarboxylation (spontaneous), EC 1.1.1.381
   L-2-Amino-3-oxobutanoate + H+ → Aminoacetone + CO2  (cytosol)
   Genes: none (spontaneous)

5. aminopropanol dehydrogenase reversible, EC 1.1.1.75, 2.3.1.37
   Nicotinamide adenine dinucleotide - reduced + Aminoacetone + H+ ⇌ 1-Aminopropan-2-ol + Nicotinamide adenine dinucleotide  (cytosol)
   Genes: ECW_m4302

6. homoserine dehydrogenase (NADPH), EC 1.1.1.3
   L-Homoserine + Nicotinamide adenine dinucleotide phosphate ⇌ L-Aspartate 4-semialdehyde + Nicotinamide adenine dinucleotide phosphate - reduced + H+  (cytosol)
   Genes: ECW_m4297 or ECW_m0002

7. dihydrodipicolinate synthase
   Pyruvate + L-Aspartate 4-semialdehyde → 2 H2O + 2,3-Dihydrodipicolinate + H+  (cytosol)
   Genes: ECW_m2701

8. dihydrodipicolinate reductase (NADPH), EC 1.3.1.26
   2,3-Dihydrodipicolinate + Nicotinamide adenine dinucleotide phosphate - reduced + H+ → Nicotinamide adenine dinucleotide phosphate + 2,3,4,5-Tetrahydrodipicolinate  (cytosol)
   Genes: ECW_m0030

9. tetrahydrodipicolinate succinylase, EC 2.3.1.117
   H2O + 2,3,4,5-Tetrahydrodipicolinate + Succinyl-CoA → Coenzyme A + N-Succinyl-2-L-amino-6-oxoheptanedioate  (cytosol)
   Genes: ECW_m0161

10. succinyldiaminopimelate transaminase, EC 2.6.1.17
   N-Succinyl-LL-2,6-diaminoheptanedioate + 2-Oxoglutarate ⇌ N-Succinyl-2-L-amino-6-oxoheptanedioate + L-Glutamate  (cytosol)
   Genes: ECW_m3615

11. homoserine kinase, EC 2.7.1.39
   L-Homoserine + ATP → O-Phospho-L-homoserine + ADP + H+  (cytosol)
   Genes: ECW_m0003

12. threonine synthase, EC 4.2.3.1
   O-Phospho-L-homoserine + H2O → L-Threonine + Phosphate  (cytosol)
   Genes: ECW_m0004

13. Threonine aldolase
   L-Threonine → Acetaldehyde + Glycine  (cytosol)
   Genes: ECW_m2777 or ECW_m0979

14. phospho-L-threonine phosphatase (periplasmic), EC 3.1.3
   H2O + L-Threonine O-3-phosphate → Phosphate + L-Threonine  (periplasm)
   Genes: ECW_m4420

15. succinyl-diaminopimelate desuccinylase, EC 3.5.1.18
   H2O + N-Succinyl-LL-2,6-diaminoheptanedioate → Succinate + LL-2,6-Diaminoheptanedioate  (cytosol)
   Genes: ECW_m2691

16. diaminopimelate epimerase, EC 5.1.1.7
   LL-2,6-Diaminoheptanedioate ⇌ meso-2,6-Diaminoheptanedioate  (cytosol)
   Genes: ECW_m4110

17. diaminopimelate decarboxylase, EC 4.1.1.20
   meso-2,6-Diaminoheptanedioate + H+ → CO2 + L-Lysine  (cytosol)
   Genes: ECW_m3083

18. lysine decarboxylase, EC 4.1.1.18
   L-Lysine + H+ → 1,5-Diaminopentane + CO2  (cytosol)
   Genes: ECW_m0182

19. L-allo-Threonine Aldolase
   L-Allo-threonine → Acetaldehyde + Glycine  (cytosol)
   Genes: ECW_m2777 or ECW_m0979

Genes: ECW_m4302, ECW_m3693, ECW_m0002, ECW_m4297, ECW_m4386, ECW_m1675, ECW_m3083, ECW_m4110, ECW_m0030, ECW_m2701, ECW_m0003, ECW_m0182, ECW_m4420, ECW_m2691, ECW_m3615, ECW_m0161, ECW_m2777, ECW_m0979, ECW_m0004